One subsystem of AGORA2 Raoultella ornithinolytica B6, a genome-scale metabolic model of Raoultella ornithinolytica B6, version 2.01: 9 reactions and 12 genes.

- 2-Dehydro-3-deoxy-D-galactonate + ATP -> 2-Dehydro-3-deoxy-D-galactonate 6-phosphate + ADP + H+ in the cytosol. 2-dehydro-3-deoxygalactonokinase (EC 2.7.1.58), encoded by BN1645_RS20245.
- 2-Dehydro-3-deoxy-D-galactonate 6-phosphate <-> Glyceraldehyde 3-phosphate + Pyruvate in the cytosol. 2-dehydro-3-deoxy-6-phosphogalactonate aldolase (EC 4.1.2.21), encoded by BN1645_RS20240.
- D-Tagatose 1,6-biphosphate <-> Dihydroxyacetone phosphate + Glyceraldehyde 3-phosphate in the cytosol. Tagatose-bisphosphate aldolase (EC 4.1.2.40), encoded by BN1645_RS22835 or BN1645_RS19705.
- H2O + Lactose -> D-Galactose + D-glucose in the cytosol. b-galactosidase (EC 3.2.1.23), encoded by BN1645_RS14330 or BN1645_RS17715 or BN1645_RS06680.
- ATP + D-Galactose -> ADP + D-galactopyranose 1-phosphate + H+ in the cytosol. Galactokinase (EC 2.7.1.6), encoded by BN1645_RS12540.
- D-galactopyranose 1-phosphate + H+ + UTP <-> Diphosphate + UDP-D-galactose(2-) in the cytosol. Galactose-1-Phosphate Uridylyltransferase (EC 2.7.7.10, 2.7.7.64), encoded by BN1645_RS12535.
- UDPglucose <-> UDP-D-galactose(2-) in the cytosol. UDPglucose 4-Epimerase (EC 5.1.3.2), encoded by BN1645_RS12530.
- D-galactopyranose 1-phosphate + UDPglucose <-> D-Glucose 1-phosphate + UDP-D-galactose(2-) in the cytosol. UDPglucose-Hexose-1-Phosphate Uridylyltransferase (EC 2.7.7.12), no gene assigned.
- D-Glucose 1-phosphate + H+ + UTP <-> Diphosphate + UDPglucose in the cytosol. UTP-Glucose-1-Phosphate Uridylyltransferase (EC 2.7.7.9), encoded by BN1645_RS02125 or BN1645_RS04595.

Genes: BN1645_RS20245, BN1645_RS20240, BN1645_RS12540, BN1645_RS12535, BN1645_RS02125, BN1645_RS04595, BN1645_RS14330, BN1645_RS17715, BN1645_RS06680, BN1645_RS22835, BN1645_RS19705, BN1645_RS12530

Subsystem: Galactose metabolism